AGORA2 Escherichia coli KTE204: NAD metabolism
Organism: Escherichia coli KTE204
20 reactions and 28 genes.

reaction | equation | compartment | EC | gene rule | PMID
ASPO1: L-aspartate oxidase | L-aspartate + H2O + O2 → Hydrogen peroxide + Ammonium + Oxaloacetate | cytosol | 1.4.3.16 | A15I_RS12130 or WP_001094406.1 | -
ASPO5: L-aspartate oxidase | L-aspartate + Fumarate → H+ + Iminoaspartate + Succinate | cytosol | 1.4.3.16 | - | -
QULNS: quinolinate synthase | Dihydroxyacetone phosphate + Iminoaspartate → 2 H2O + phosphate + quinolinate(2-) | cytosol | 4.1.99.- | 1181750.3.643.peg | -
NNDPR: Nicotinate-Nucleotide Diphosphorylase (Carboxylating) | 2 H+ + 5-Phospho-alpha-D-ribose 1-diphosphate + quinolinate(2-) → CO2 + Nicotinate D-ribonucleotide + Diphosphate | cytosol | 2.4.2.19 | 1181750.3.4983.peg | -
NNATr: Nicotinate-Nucleotide Adenylyltransferase | ATP + H+ + Nicotinate D-ribonucleotide → Deamino-NAD+ + Diphosphate | cytosol | 2.7.7.1, 2.7.7.18 | 1181750.3.539_4.peg | -
NADS1: NAD synthase (nh3) | ATP + Deamino-NAD+ + Ammonium → AMP + H+ + NAD+ + Diphosphate | cytosol | 6.3.1.5, 6.3.5.1 | 1181750.3.1697.peg | -
NADS2: NAD Synthase (Glutamine-Hydrolysing) | ATP + Deamino-NAD+ + L-glutamine + H2O → AMP + L-glutamate + H+ + NAD+ + Diphosphate | cytosol | 6.3.5.1 | WP_000970165.1 | -
NNDMBRT: Nicotinate-nucleotide dimethylbenzimidazole phosphoribosyltransferase | 5,6-Dimethylbenzimidazole + Nicotinate D-ribonucleotide → N1-(5-Phospho-alpha-D-ribosyl)-5,6-dimethylbenzimidazole + H+ + Nicotinate | cytosol | 2.4.2.21 | A15I_RS08905 or WP_001538121.1 | -
NAPRT: NAPRTase | H+ + Nicotinate + 5-Phospho-alpha-D-ribose 1-diphosphate → Nicotinate D-ribonucleotide + Diphosphate | cytosol | 2.4.2.11 | A15I_RS20020 or WP_001305916.1 | -
NT5C: Nicotinate D-Ribonucleotide Phosphohydrolase | H2O + Nicotinate D-ribonucleotide → Nicotinate D-ribonucleoside + phosphate | cytosol | 3.1.3.-, 3.1.3.5 | A15I_RS22515 or A15I_RS03450 | -
NP1_r: nucleotide phosphatase | H+ + Nicotinate + alpha-D-Ribose 1-phosphate ⇌ Nicotinate D-ribonucleoside + phosphate | cytosol | 2.4.2.1 | A15I_RS01110 or WP_000224877.1 | -
ASPO6: L-aspartate oxidase | L-aspartate + O2 → Hydrogen peroxide + H+ + Iminoaspartate | cytosol | 1.4.3.16 | 1181750.3.2497.peg | -
NADK: NAD Kinase | ATP + NAD+ → ADP + H+ + NADP+ | cytosol | 2.7.1.23 | A15I_RS11930 | -
NADK2: NAD kinase (dTTP) | dTTP + NAD+ → dTDP + H+ + NADP+ | cytosol | 2.7.1.23 | A15I_RS11930 | -
NADPPPS: NADP phosphatase | H2O + NADP+ → NAD+ + phosphate | cytosol | 3.1.3.-, 3.1.3.1, 3.1.3.2 | WP_001309561.1 | -
NMNAT: nicotinamide-nucleotide adenylyltransferase | ATP + H+ + NMN → NAD+ + Diphosphate | cytosol | 2.7.7.1, 2.7.7.18 | A15I_RS01080 or WP_001538019.1 or A15I_RS21480 | -
NMNPH: NMN phosphatase | ADP + H+ + NMN → ATP + N-Ribosylnicotinamide | cytosol | 3.1.3.2 | A15I_RS01080 or A15I_RS00885 | -
PNP: Purine-Nucleoside Phosphorylase | phosphate + N-Ribosylnicotinamide ⇌ H+ + Nicotinamide + alpha-D-Ribose 1-phosphate | cytosol | 2.4.2.-, 2.4.2.1 | A15I_RS01110 or WP_000224877.1 | -
NNAM: nicotinamidase | H2O + Nicotinamide → Nicotinate + Ammonium | cytosol | 3.5.1.19 | A15I_RS15835 | -
THD1: NAD(P) transhydrogenase (B-specific) | NAD+ + NADPH ⇌ NADH + NADP+ | cytosol | 1.6.1.1 | (A15I_RS03345 or WP_001120810.1) or A15I_RS16660 or (A15I_RS16665 or WP_000014036.1) | -